Methane metabolism in Oceanobacillus iheyensis (strain DSM 14371 / JCM 11309 / KCTC 3954 / HTE831)
Subsystem of Path2Models BMID000000140935, a genome-scale metabolic model of Oceanobacillus iheyensis (strain DSM 14371 / JCM 11309 / KCTC 3954 / HTE831). It holds 30 reactions and 64 genes.
The model assigns no subsystems; reactions are grouped by the KEGG pathway of their KEGG reaction, so a group may be only a fragment of its pathway. Arrows are two-way because the pipeline did not curate directions.

1. D-fructose-1,6-bisphosphate D-glyceraldehyde-3-phosphate-lyase (glycerone-phosphate-forming) (MNXR2184_i), EC 4.1.2.13
   D-fructofuranose 1,6-bisphosphate(4-) ⇌ D-glyceraldehyde 3-phosphate + glycerone phosphate  (intracellular)
   Genes: OB3005 or OB3245 or MetaCyc_GI2A_3094_MONOMER or MetaCyc_GI2A_3334_MONOMER

2. ATP:glycerone phosphotransferase (MNXR1537_i), EC 2.7.1.29
   H(+) + ADP + glycerone phosphate ⇌ ATP + glycerone  (intracellular)
   Genes: OB2473 or OB2474

3. ATP:D-fructose-6-phosphate 1-phosphotransferase (MNXR39694_i), EC 2.7.1.11
   H(+) + D-fructofuranose 1,6-bisphosphate(4-) + ADP ⇌ ATP + beta-D-fructofuranose 6-phosphate(2-)  (intracellular)
   Genes: OB2172 or OB2859 or OB3002 or MetaCyc_GI2A_2253_MONOMER

4. D-Fructose-1,6-bisphosphate 1-phosphohydrolase (MNXR39683_i), EC 3.1.3.11
   H2O + D-fructofuranose 1,6-bisphosphate(4-) ⇌ beta-D-fructofuranose 6-phosphate(2-) + phosphate  (intracellular)
   Genes: OB2859 or OB3002 or OB2172 or MetaCyc_GI2A_2949_MONOMER or MetaCyc_GI2A_3091_MONOMER

5. D-arabino-hex-3-ulose-6-phosphate isomerase (MNXR36673_i), EC 5.3.1.27
   beta-D-fructofuranose 6-phosphate(2-) ⇌ D-arabino-hex-3-ulose 6-phosphate(2-)  (intracellular)
   Genes: OB2704 or OB2807 or MetaCyc_GI2A_2896_MONOMER

6. D-arabino-hex-3-ulose-6-phosphate formaldehyde-lyase (D-ribulose-5-phosphate-forming) (MNXR5933_i), EC 4.1.2.-, 4.1.2.43
   D-ribulose 5-phosphate(2-) + formaldehyde ⇌ D-arabino-hex-3-ulose 6-phosphate(2-)  (intracellular)
   Genes: OB2806 or MetaCyc_GI2A_2784_MONOMER or MetaCyc_GI2A_2895_MONOMER

7. acetyl-CoA:phosphate acetyltransferase (MNXR4502_i), EC 2.3.1.8
   CoA + acetyl phosphate(2-) ⇌ acetyl-CoA(4-) + phosphate  (intracellular)
   Genes: OB3022 or MetaCyc_GI2A_3111_MONOMER

8. Acetate:CoA ligase (AMP-forming) (MNXR453_i), EC 6.2.1.1
   diphosphate(3-) + AMP + acetyl-CoA(4-) ⇌ CoA + acetate + ATP  (intracellular)
   Genes: OB0022 or OB2643 or MetaCyc_GI2A_23_MONOMER or MetaCyc_GI2A_550_MONOMER or MetaCyc_GI2A_2730_MONOMER

9. ATP:acetate phosphotransferase (MNXR390_i), EC 2.7.2.1, 2.7.2.15
   acetyl phosphate(2-) + ADP ⇌ acetate + ATP  (intracellular)
   Genes: OB2191 or MetaCyc_GI2A_2272_MONOMER

10. pyruvate:ferredoxin 2-oxidoreductase (CoA-acetylating) (MNXR56605_i), EC 1.2.7.-, 1.2.7.1
   H(+) + CO(2) + reduced ferredoxin + acetyl-CoA(4-) ⇌ CoA + oxidized ferredoxin + pyruvate  (intracellular)
   Genes: OB1412 or OB1413 or OB1414 or OB1415 or OB1867 or OB2875 or OB2876 or OB2877

11. ATP:pyruvate,water phosphotransferase (MNXR4414_i), EC 2.7.9.2
   H2O + pyruvate + ATP ⇌ 2 H(+) + AMP + phosphoenolpyruvate + phosphate  (intracellular)
   Genes: OB2171

12. 2-phospho-D-glycerate hydro-lyase (phosphoenolpyruvate-forming) (MNXR1898_i), EC 4.2.1.11
   H2O + phosphoenolpyruvate ⇌ 2-phospho-D-glycerate  (intracellular)
   Genes: OB2434 or MetaCyc_GI2A_2517_MONOMER

13. 2-Phospho-D-glycerate 2,3-phosphomutase (MNXR4195_i), EC 5.4.2.1, 5.4.2.4
   3-phospho-D-glycerate ⇌ 2-phospho-D-glycerate  (intracellular)
   Genes: OB1732 or OB2435 or MetaCyc_GI2A_381_MONOMER or MetaCyc_GI2A_2518_MONOMER

14. ATP:(R)-glycerate 2-phosphotransferase (MNXR2757_i), EC 2.7.1.165, 2.7.1.31
   H(+) + 2-phospho-D-glycerate + ADP ⇌ D-glycerate + ATP  (intracellular)
   Genes: MetaCyc_GI2A_325_MONOMER or MetaCyc_GI2A_2875_MONOMER

15. D-Glycerate:NAD+ 2-oxidoreductase (MNXR2769_i), EC 1.1.1.26, 1.1.1.29, 1.1.1.79, 1.1.1.81
   H(+) + NADH(2-) + 3-hydroxypyruvate ⇌ D-glycerate + NAD(+)  (intracellular)
   Genes: OB2357 or MetaCyc_GI2A_2366_MONOMER or MetaCyc_GI2A_2439_MONOMER

16. (S)-malate:NAD+ oxidoreductase (MNXR3464_i), EC 1.1.1.299, 1.1.1.37, 1.1.1.38
   H(+) + NADH(2-) + oxaloacetate ⇌ NAD(+) + (S)-malate  (intracellular)
   Genes: OB2166 or MetaCyc_GI2A_2247_MONOMER or MetaCyc_GI2A_2936_MONOMER

17. (S)-Malate:CoA ligase (ADP-forming) (MNXR9750_i), EC 6.2.1.9
   CoA + ATP + (S)-malate ⇌ (S)-malyl-CoA + ADP + phosphate  (intracellular)
   Genes: MetaCyc_GI2A_1621_MONOMER

18. (3S)-3-carboxy-3-hydroxypropanoyl-CoA glyoxylate-lyase (acetyl-CoA-forming) (MNXR7109_i), EC 4.1.3.24
   acetyl-CoA(4-) + glyoxylate ⇌ (S)-malyl-CoA  (intracellular)

19. 3-Phospho-D-glycerate:NAD+ 2-oxidoreductase (MNXR4184_i), EC 1.1.1.95
   H(+) + NADH(2-) + 3-phospho-hydroxypyruvate ⇌ 3-phospho-D-glycerate + NAD(+)  (intracellular)
   Genes: OB2626 or MetaCyc_GI2A_2712_MONOMER

20. methanol:NAD+ oxidoreductase (MNXR640_i), EC 1.1.1.244
   H(+) + NADH(2-) + formaldehyde ⇌ methanol + NAD(+)  (intracellular)
   Genes: OB0435 or OB0633 or OB2659 or OB2782 or OB3262

21. Methanol:oxygen oxidereductase (MNXR10335_i), EC 1.1.3.13
   hydrogen peroxide + formaldehyde ⇌ methanol + dioxygen  (intracellular)
   Genes: OB0435 or OB0633 or OB2659 or OB2782 or OB3262

22. methanol:ferricytochrome-c oxidoreductase (MNXR14745_i), EC 1.1.2.7
   2 H(+) + 2 ferrocytochrome c + formaldehyde ⇌ methanol + 2 ferricytochrome c  (intracellular)
   Genes: OB0435 or OB0633 or OB2659 or OB2782 or OB3262

23. Formate:NAD+ oxidoreductase (MNXR2200_i), EC 1.2.1.2
   formate + NAD(+) ⇌ NADH(2-) + CO(2)  (intracellular)
   Genes: MetaCyc_GI2A_835_MONOMER

24. phosphate:oxaloacetate carboxy-lyase (adding phosphate;phosphoenolpyruvate-forming) (MNXR4381_i), EC 4.1.1.31
   H(+) + oxaloacetate + phosphate ⇌ CO(2) + H2O + phosphoenolpyruvate  (intracellular)
   Genes: OB2315

25. S-(hydroxymethyl)glutathione synthase (MNXR2064_i), EC 4.4.1.22
   formaldehyde + glutathione ⇌ S-(hydroxymethyl)glutathione(1-)  (intracellular)

26. O-phospho-L-serine phosphohydrolase (MNXR4486_i), EC 3.1.3.2, 3.1.3.26, 3.1.3.3, 3.1.3.8
   H2O + O-phospho-L-serine ⇌ L-serine + phosphate  (intracellular)

27. 5,10-Methylenetetrahydrofolate:glycine hydroxymethyltransferase (MNXR2619_i), EC 2.1.2.1
   (6R)-5,10-methylenetetrahydrofolate + H2O + glycine ⇌ L-serine + (6S)-5,6,7,8-tetrahydrofolate  (intracellular)
   Genes: OB2985 or OB1904 or MetaCyc_GI2A_3075_MONOMER

28. 5,10-methylenetetrahydromethanopterin:glycine hydroxymethyltransferase (MNXR18595_i), EC 2.1.2.-, 2.1.2.1
   H2O + glycine + 5,10-methylenetetrahydromethanopterin(3-) ⇌ L-serine + 5,6,7,8-tetrahydromethanopterin(3-)  (intracellular)
   Genes: OB2985

29. L-Serine:glyoxylate aminotransferase (MNXR5465_i), EC 2.6.1.45
   L-serine + glyoxylate ⇌ glycine + 3-hydroxypyruvate  (intracellular)
   Genes: OB2985 or MetaCyc_GI2A_2711_MONOMER

30. 3-Phosphoserine:2-oxoglutarate aminotransferase (MNXR32268_i), EC 2.6.1.52
   2-oxoglutarate + O-phospho-L-serine ⇌ 3-phospho-hydroxypyruvate + L-glutamate  (intracellular)

Genes: OB3005, OB3245, MetaCyc_GI2A_3094_MONOMER, MetaCyc_GI2A_3334_MONOMER, OB2434, MetaCyc_GI2A_2517_MONOMER, OB1732, OB2435, MetaCyc_GI2A_381_MONOMER, MetaCyc_GI2A_2518_MONOMER, OB2172, OB2859, OB3002, MetaCyc_GI2A_2253_MONOMER, MetaCyc_GI2A_2949_MONOMER, MetaCyc_GI2A_3091_MONOMER, OB0022, OB2643, MetaCyc_GI2A_23_MONOMER, MetaCyc_GI2A_550_MONOMER, MetaCyc_GI2A_2730_MONOMER, OB2166, MetaCyc_GI2A_2247_MONOMER, MetaCyc_GI2A_2936_MONOMER, OB2806, MetaCyc_GI2A_2784_MONOMER, MetaCyc_GI2A_2895_MONOMER, OB2704, OB2807, MetaCyc_GI2A_2896_MONOMER, OB2626, MetaCyc_GI2A_2712_MONOMER, OB2985, OB1904, MetaCyc_GI2A_3075_MONOMER, OB3022, MetaCyc_GI2A_3111_MONOMER, OB2191, MetaCyc_GI2A_2272_MONOMER, OB2473, OB2474, OB2357, MetaCyc_GI2A_2366_MONOMER, MetaCyc_GI2A_2439_MONOMER, OB0435, OB0633, OB2659, OB2782, OB3262, OB1412, OB1413, OB1414, OB1415, OB1867, OB2875, OB2876, OB2877, OB2315, OB2171, MetaCyc_GI2A_2711_MONOMER, MetaCyc_GI2A_1621_MONOMER, MetaCyc_GI2A_325_MONOMER, MetaCyc_GI2A_2875_MONOMER, MetaCyc_GI2A_835_MONOMER